Thiamine metabolism in Enterobacter nov ERR2221354
Subsystem of AGORA2 Enterobacter nov ERR2221354, a genome-scale metabolic model of Enterobacter nov ERR2221354, version 2.01. It holds 8 reactions and 9 genes.

1. 4-amino-5-hydroxymethyl-2-methylpyrimidine synthetase
   5-amino-1-(5-phospho-D-ribosyl)imidazole + H2O -> 4-Amino-5-hydroxymethyl-2-methylpyrimidine + glycolaldehyde + 0.5 O2 + phosphate  (cytosol)
   Genes: ERR2221354.contigs.RAST.CDS.858

2. hydroxymethylpyrimidine kinase (ATP), EC 2.7.1.49
   4-Amino-5-hydroxymethyl-2-methylpyrimidine + ATP -> 4-Amino-2-methyl-5-phosphomethylpyrimidine + ADP + H+  (cytosol)
   Genes: ERR2221354.contigs.RAST.CDS.3780

3. phosphomethylpyrimidine kinase, EC 2.7.4.7
   4-Amino-2-methyl-5-phosphomethylpyrimidine + ATP -> 2-Methyl-4-amino-5-hydroxymethylpyrimidine diphosphate + ADP  (cytosol)
   Genes: ERR2221354.contigs.RAST.CDS.3780

4. thiamine-phosphate diphosphorylase, EC 2.5.1.3
   2-Methyl-4-amino-5-hydroxymethylpyrimidine diphosphate + 4-Methyl-5-(2-phosphoethyl)-thiazole + H+ -> Diphosphate + Thiamin monophosphate  (cytosol)
   Genes: ERR2221354.contigs.RAST.CDS.857

5. thiamine-phosphate kinase, EC 2.7.4.16
   ATP + Thiamin monophosphate -> ADP + Thiamine diphosphate  (cytosol)
   Genes: ERR2221354.contigs.RAST.CDS.2979

6. hydroxyethylthiazole kinase, EC 2.7.1.50
   4-Methyl-5-(2-hydroxyethyl)-thiazole + ATP -> 4-Methyl-5-(2-phosphoethyl)-thiazole + ADP + H+  (cytosol)
   Genes: ERR2221354.contigs.RAST.CDS.3779

7. thiazole phosphate synthesis
   ATP + L-cysteine + 1-deoxy-D-xylulose 5-phosphate + L-tyrosine -> 4-Hydroxy-benzyl alcohol + 4-Methyl-5-(2-phosphoethyl)-thiazole + L-alanine + AMP + CO2 + H2O + H+ + Diphosphate  (cytosol)
   Genes: ERR2221354.contigs.RAST.CDS.856 and ERR2221354.contigs.RAST.CDS.854 and unknown genes and ERR2221354.contigs.RAST.CDS.855 and unknown gene

8. thiamine kinase, EC 2.7.1.89
   ATP + Thiamin -> ADP + H+ + Thiamin monophosphate  (cytosol)
   Genes: ERR2221354.contigs.RAST.CDS.2567

Genes: ERR2221354.contigs.RAST.CDS.858, ERR2221354.contigs.RAST.CDS.3779, ERR2221354.contigs.RAST.CDS.3780, ERR2221354.contigs.RAST.CDS.856, ERR2221354.contigs.RAST.CDS.854, ERR2221354.contigs.RAST.CDS.855, ERR2221354.contigs.RAST.CDS.2567, ERR2221354.contigs.RAST.CDS.2979, ERR2221354.contigs.RAST.CDS.857